# De Novo Triacylglycerol Biosynthesis TG(a-25:0/17:0/i-17:0) (SMP0110777, PW111820)

Organism: Bos taurus
Category: Metabolic

## Description
A triglyceride (TG, triacylglycerol, TAG, or triacylglyceride) is an ester derived from glycerol and three fatty acids. Triglycerides are the main constituents of body fat in humans and other animals, as well as vegetable fat. They are also present in the blood to enable the bidirectional transference of adipose fat and blood glucose from the liver, and are a major component of human skin oils (Wikipedia). De novo biosynthesis of triglycerides is also known as the phosphatidic acid pathway, and it is mainly associated with the liver and adipose tissue. All membrane-localized enzymes are coloured dark green in the image. First, dihydroxyacetone phosphate (or glycerone phosphate) from glycolysis is used by the cytosolic enzyme glycerol-3-phosphate dehydrogenase [NAD(+)] to synthesize sn-glycerol 3-phosphate. Second, the mitochondrial outer membrane enzyme glycerol-3-phosphate acyltransferase esterifies an acyl-group to the sn-1 position of sn-glycerol 3-phosphate to form 1-acyl-sn-glycerol 3-phosphate (lysophosphatidic acid or LPA). The next three steps are localized to the endoplasmic reticulum membrane. The enzyme 1-acyl-sn-glycerol-3-phosphate acyltransferase converts LPA into phosphatidic acid (1,2-diacyl-sn-glycerol 3-phosphate) by esterifying an acyl-group to the sn-2 position of the glycerol backbone. Next, magnesium-dependent phosphatidate phosphatase catalyzes the conversion of phosphatidic acid into diacylglycerol. Last, the enzyme diacylglycerol O-acyltransferase synthesizes triacylglycerol from diacylglycerol and a fatty acyl-CoA.

## Proteins
Glycerol-3-phosphate dehydrogenase [NAD(+)], cytoplasmic (GPD1, Q5EA88); Dihydroxyacetone phosphate acyltransferase (GNPAT, A4IF87); Lipin 1 (LPIN1, E1BPE8); Diacylglycerol O-acyltransferase 1 (DGAT1, Q8MK44); 1-acyl-sn-glycerol-3-phosphate acyltransferase alpha (AGPAT1, Q95JH2)

## Metabolites
Anteisopentacosanoyl-CoA; Coenzyme A; DG(a-25:0/17:0/0:0); Dihydroxyacetone phosphate; Glycerol 3-phosphate; Heptadecanoyl-CoA; Hydrogen Ion; Isoheptadecanoyl-CoA; LPA(a-25:0/0:0); NAD; NADH; PA(a-25:0/17:0); Phosphate; TG(a-25:0/17:0/i-17:0); Water

## Reactions
1. NADH + Dihydroxyacetone phosphate + Hydrogen Ion => NAD + Glycerol 3-phosphate; enzyme: Glycerol-3-phosphate dehydrogenase [NAD(+)], cytoplasmic (GPD1)
2. Anteisopentacosanoyl-CoA + Glycerol 3-phosphate => Coenzyme A + LPA(a-25:0/0:0); enzyme: Dihydroxyacetone phosphate acyltransferase (GNPAT)
3. Transport: LPA(a-25:0/0:0) [Mitochondrial Outer Membrane] => LPA(a-25:0/0:0) [Endoplasmic Reticulum Membrane]
4. LPA(a-25:0/0:0) + Heptadecanoyl-CoA => Coenzyme A + PA(a-25:0/17:0); enzyme: 1-acyl-sn-glycerol-3-phosphate acyltransferase alpha (AGPAT1)
5. Water + PA(a-25:0/17:0) => DG(a-25:0/17:0/0:0) + Phosphate; enzyme: Lipin 1 (LPIN1)
6. DG(a-25:0/17:0/0:0) + Isoheptadecanoyl-CoA => TG(a-25:0/17:0/i-17:0) + Coenzyme A; enzyme: Diacylglycerol O-acyltransferase 1 (DGAT1)

## Linked pathways
Glycolysis via Dihydroxyacetone phosphate